AGORA2 Klebsiella pneumoniae UHKPC81: Aminobenzoate degradation
Organism: Klebsiella pneumoniae UHKPC81
10 reactions and 18 genes.
Reactions are grouped by the subsystem they have in other AGORA2 strains.

reaction | equation | compartment | EC | gene rule | PMID
4NTPPH2: 4-Nitrophenyl phosphate phosphohydrolase | 4-nitrophenyl phosphate(2-) + H2O => H+ + phosphate + 4-Hydroxynitrobenzene, p-Nitrophenol | cytoplasm | 3.1.3.1, 3.1.3.2, 3.1.3.41 | WP_004232385.1 or WP_004143408.1 or HK36_RS06070 or WP_004213051.1 or WP_002902516.1 or WP_004151530.1 or WP_004212174.1 | -
AAT: ATP:anthranilate N-adenylyltransferase | anthranilate + ATP <=> N-Adenylylanthranilate + Diphosphate | cytoplasm | - | HK36_RS21605 | -
ABZOOR: 4-aminobenzoate,NADPH:oxygen oxidoreductase (1-hydroxylating, decarboxylating) | 4-Aminobenzoate + 2 H+ + NADPH + O2 => 4-Aminophenol + CO2 + H2O + NADP+ | cytoplasm | - | HK36_RS19120 or WP_002887467.1 | -
ABZOR: 4-aminobenzoate,NADH:oxygen oxidoreductase (1-hydroxylating, decarboxylating) | 4-Aminobenzoate + 2 H+ + NADH + O2 => 4-Aminophenol + CO2 + H2O + NAD+ | cytoplasm | - | WP_002887467.1 or HK36_RS19120 | -
ADAPH: Aryl dialkyl phosphate hydrolase | Aryl dialkyl phosphate + H2O <=> Dialkyl phosphate + H+ + Phenol | cytoplasm | - | WP_020802520.1 or HK36_RS07405 | -
4HBZCL: 4 hydroxybenzoate carboxy lyase phenol forming | 4-hydroxybenzoate + H+ <=> CO2 + Phenol | cytoplasm | - | HK36_RS22165 | -
BZAMAH: Acylamide aminohydrolase | Benzamide + H2O => benzoate + Ammonium | cytoplasm | 3.5.1.4 | HK36_RS21415 or HK36_RS12890 | -
DGLTAH: Digallate acylhydrolase | Digallate + H2O <=> 2 Gallate + H+ | cytoplasm | - | WP_004151556.1 | -
DHPGH: Dihydrophloroglucinol hydrolase | Dihydrophloroglucinol + H2O <=> 3-Hydroxy-5-oxohexanoate + H+ | cytoplasm | - | HK36_RS10840 | -
VNDH-2: 4-hydroxybenzaldehyde:NAD+ oxidoreductase | 4-Hydroxybenzaldehyde (iJN746) + H2O + NAD+ => 4-hydroxybenzoate + 2 H+ + NADH | cytoplasm | - | WP_020802136.1 | -

Genes: HK36_RS22165, WP_004232385.1, WP_004143408.1, HK36_RS06070, WP_004213051.1, WP_002902516.1, WP_004151530.1, WP_004212174.1, HK36_RS21605, HK36_RS19120, WP_002887467.1, WP_020802520.1, HK36_RS07405, HK36_RS21415, HK36_RS12890, WP_004151556.1, HK36_RS10840, WP_020802136.1